Thiamine metabolism in Helicobacter pylori Shi470
Subsystem of AGORA2 Helicobacter pylori Shi470, a genome-scale metabolic model of Helicobacter pylori Shi470, version 2.01. It holds 7 reactions and 11 genes.
Reactions are grouped by the subsystem they have in other AGORA2 strains.

reaction | equation | compartment | EC | gene rule | PMID
HETZK: hydroxyethylthiazole kinase | 4-Methyl-5-(2-hydroxyethyl)-thiazole + ATP → 4-Methyl-5-(2-phosphoethyl)-thiazole + ADP + H+ | cytoplasm | 2.7.1.50 | WP_000910638.1 or HPSH_RS02475 | -
TMPPP: thiamine-phosphate diphosphorylase | 2-Methyl-4-amino-5-hydroxymethylpyrimidine diphosphate + 4-Methyl-5-(2-phosphoethyl)-thiazole + H+ → Diphosphate + Thiamin monophosphate | cytoplasm | 2.5.1.3 | HPSH_RS02485 | -
TMPPP_1: Thiamine-phosphate diphosphorylase | 2-Methyl-4-amino-5-hydroxymethylpyrimidine diphosphate + 4-Methyl-5-[2-(phosphonooxy)ethyl]-1,3-thiazole-2-carboxylate + 2 H+ ⇌ CO2 + Diphosphate + Thiamin monophosphate | cytoplasm | - | 512562.5.504_5.peg | -
HMPK1: hydroxymethylpyrimidine kinase (ATP) | 4-Amino-5-hydroxymethyl-2-methylpyrimidine + ATP → 4-Amino-2-methyl-5-phosphomethylpyrimidine + ADP + H+ | cytoplasm | 2.7.1.49 | HPSH_RS02480 | -
PMPK: phosphomethylpyrimidine kinase | 4-Amino-2-methyl-5-phosphomethylpyrimidine + ATP → 2-Methyl-4-amino-5-hydroxymethylpyrimidine diphosphate + ADP | cytoplasm | 2.7.4.7 | 512562.5.503_18.peg | -
THZPSN: thiazole phosphate synthesis | ATP + L-cysteine + 1-deoxy-D-xylulose 5-phosphate + L-tyrosine → 4-Hydroxy-benzyl alcohol + 4-Methyl-5-(2-phosphoethyl)-thiazole + L-alanine + AMP + CO2 + H2O + H+ + Diphosphate | cytoplasm | - | unknown genes and HPSH_RS02635 and unknown genes and (HPSH_RS05085 or WP_001147644.1 or HPSH_RS01075) | -
TMDPK: Thiamin Pyrophosphokinase (Ec 2.7.6.2) | ATP + Thiamin → AMP + H+ + Thiamine diphosphate | cytoplasm | 2.7.6.2 | HPSH_RS06300 | -